AGORA2 Salmonella enterica subsp enterica serovar Agona str 58 E 08: Glycerophospholipid metabolism (part 2 of 2)
Organism: Salmonella enterica subsp enterica serovar Agona str 58 E 08
206 reactions and 68 genes.

reaction | equation | compartment | EC | gene rule | PMID
anteisoheptadecanoyl-phosphatidylserine decarboxylase | H+ + Phosphatidylserine (14-methyl-hexadecanoyl, anteiso-C17) → CO2 + Phosphatidylethanolamine (14-methyl-hexadecanoyl, anteiso-C17) | cytosol | 4.1.1.65 | SA58_RS13080 | -
isotetradecanoyl-glycerol-3-phosphate O-acyltransferase | Glycerol 3-phosphate + H+ + fa1coa,Iso-C14:0 CoA Isotetradecanoyl-CoA → 1-isotetradecanoyl-sn-glycerol 3-phosphate (12-methyl-tridecanoyl, iso-C14) + CoA | cytosol | 2.3.1.15 | (SA58_RS24295 or WP_001272784.1) or (SA58_RS15280 and SA58_RS22020) | -
isotetradecanoyl-1-acylglycerol-3-phosphate O-acyltransferase | 1-isotetradecanoyl-sn-glycerol 3-phosphate (12-methyl-tridecanoyl, iso-C14) + fa1coa,Iso-C14:0 CoA Isotetradecanoyl-CoA → CoA + H+ + 1,2-diisotetradecanoyl-sn-glycerol 3-phosphate (12-methyl-tridecanoyl, iso-C14) | cytosol | 2.3.1.51 | WP_000965730.1 or SA58_RS06945 | -
isotetradecanoyl-phosphatidate cytidylyltransferase | CTP + H+ + 1,2-diisotetradecanoyl-sn-glycerol 3-phosphate (12-methyl-tridecanoyl, iso-C14) → CDP-1,2-diisotetradecanoylglycerol (12-methyl-tridecanoyl, iso-C14) + Diphosphate | cytosol | 2.7.7.41 | SA58_RS25485 or WP_000922422.1 | -
isotetradecanoyl-CDPdiacylglycerolsn-glycerol-3-phosphate 3-phosphatidyltransferase | CDP-1,2-diisotetradecanoylglycerol (12-methyl-tridecanoyl, iso-C14) + Glycerol 3-phosphate → CMP + H+ + Phosphatidylglycerophosphate (12-methyltridecanoyl, iso-C14) | cytosol | 2.7.8.5 | SA58_RS17720 or WP_001160192.1 | -
isotetradecanoyl-Phosphatidylglycerophosphate phosphohydrolase | H2O + Phosphatidylglycerophosphate (12-methyltridecanoyl, iso-C14) → Phosphatidylglycerol (12-methyltridecanoyl, iso-C14) + phosphate | cytosol | 3.1.3.27 | (SA58_RS10455 or WP_000154063.1) or (WP_000948651.1 or SA58_RS19780) | -
isotetradecanoyl-CDPdiacylglycerol-serine O-phosphatidyltransferase | CDP-1,2-diisotetradecanoylglycerol (12-methyl-tridecanoyl, iso-C14) + L-serine → CMP + H+ + Phosphatidylserine (12-methyl-tridecanoyl, iso-C14) | cytosol | 2.7.8.8 | SA58_RS16860 | -
isotetradecanoyl-phosphatidylserine decarboxylase | H+ + Phosphatidylserine (12-methyl-tridecanoyl, iso-C14) → CO2 + Phosphatidylethanolamine (12-methyl-tridecanoyl, iso-C14) | cytosol | 4.1.1.65 | SA58_RS13080 | -
isopentadecanoyl-glycerol-3-phosphate O-acyltransferase | Glycerol 3-phosphate + H+ + fa3coa,Iso-C15:0 CoA Isopentadecanoyl-CoA → 1-isopentadecanoyl-sn-glycerol 3-phosphate (13-methyl-tetradecanoyl, iso-C15) + CoA | cytosol | 2.3.1.15 | (SA58_RS24295 or WP_001272784.1) or (SA58_RS22020 and SA58_RS15280) | -
isopentadecanoyl-1-acylglycerol-3-phosphate O-acyltransferase | 1-isopentadecanoyl-sn-glycerol 3-phosphate (13-methyl-tetradecanoyl, iso-C15) + fa3coa,Iso-C15:0 CoA Isopentadecanoyl-CoA → CoA + H+ + 1,2-diisopentadecanoyl-sn-glycerol 3-phosphate (13-methyl-tetradecanoyl, iso-C15) | cytosol | 2.3.1.51 | WP_000965730.1 or SA58_RS06945 | -
isopentadecanoyl-phosphatidate cytidylyltransferase | CTP + H+ + 1,2-diisopentadecanoyl-sn-glycerol 3-phosphate (13-methyl-tetradecanoyl, iso-C15) → CDP-1,2-diisopentadecanoylglycerol (13-methyl-tetradecanoyl, iso-C15) + Diphosphate | cytosol | 2.7.7.41 | WP_000922422.1 or SA58_RS25485 | -
isopentadecanoyl-CDPdiacylglycerolsn-glycerol-3-phosphate 3-phosphatidyltransferase | CDP-1,2-diisopentadecanoylglycerol (13-methyl-tetradecanoyl, iso-C15) + Glycerol 3-phosphate → CMP + H+ + Phosphatidylglycerophosphate (13-methyltetradecanoyl, iso-C15) | cytosol | 2.7.8.5 | SA58_RS17720 or WP_001160192.1 | -
isopentadecanoyl-Phosphatidylglycerophosphate phosphohydrolase | H2O + Phosphatidylglycerophosphate (13-methyltetradecanoyl, iso-C15) → Phosphatidylglycerol (13-methyltetradecanoyl, iso-C15) + phosphate | cytosol | 3.1.3.27 | (WP_000154063.1 or SA58_RS10455) or (SA58_RS19780 or WP_000948651.1) | -
isopentadecanoyl-CDPdiacylglycerol-serine O-phosphatidyltransferase | CDP-1,2-diisopentadecanoylglycerol (13-methyl-tetradecanoyl, iso-C15) + L-serine → CMP + H+ + Phosphatidylserine (13-methyl-tetradecanoyl, iso-C15) | cytosol | 2.7.8.8 | SA58_RS16860 | -
isopentadecanoyl-phosphatidylserine decarboxylase | H+ + Phosphatidylserine (13-methyl-tetradecanoyl, iso-C15) → CO2 + Phosphatidylethanolamine (13-methyl-tetradecanoyl, iso-C15) | cytosol | 4.1.1.65 | SA58_RS13080 | -
isohexadecanoyl-glycerol-3-phosphate O-acyltransferase | Glycerol 3-phosphate + H+ + fa6coa,Iso-C16:0 CoA Isohexadecanoyl-CoA → 1-isohexadecanoyl-sn-glycerol 3-phosphate (14-methyl-pentadecanoyl, iso-C16) + CoA | cytosol | 2.3.1.15 | (WP_001272784.1 or SA58_RS24295) or (SA58_RS15280 and SA58_RS22020) | -
isohexadecanoyl-1-acylglycerol-3-phosphate O-acyltransferase | 1-isohexadecanoyl-sn-glycerol 3-phosphate (14-methyl-pentadecanoyl, iso-C16) + fa6coa,Iso-C16:0 CoA Isohexadecanoyl-CoA → CoA + H+ + 1,2-diisohexadecanoyl-sn-glycerol 3-phosphate (14-methyl-pentadecanoyl, iso-C16) | cytosol | 2.3.1.51 | WP_000965730.1 or SA58_RS06945 | -
isohexadecanoyl-phosphatidate cytidylyltransferase | CTP + H+ + 1,2-diisohexadecanoyl-sn-glycerol 3-phosphate (14-methyl-pentadecanoyl, iso-C16) → CDP-1,2-diisohexadecanoylglycerol (14-methyl-pentadecanoyl, iso-C16) + Diphosphate | cytosol | 2.7.7.41 | SA58_RS25485 or WP_000922422.1 | -
isohexadecanoyl-CDPdiacylglycerolsn-glycerol-3-phosphate 3-phosphatidyltransferase | CDP-1,2-diisohexadecanoylglycerol (14-methyl-pentadecanoyl, iso-C16) + Glycerol 3-phosphate → CMP + H+ + Phosphatidylglycerophosphate (14-methylpentadecanoyl, iso-C16) | cytosol | 2.7.8.5 | WP_001160192.1 or SA58_RS17720 | -
isohexadecanoyl-Phosphatidylglycerophosphate phosphohydrolase | H2O + Phosphatidylglycerophosphate (14-methylpentadecanoyl, iso-C16) → Phosphatidylglycerol (14-methylpentadecanoyl, iso-C16) + phosphate | cytosol | 3.1.3.27 | (WP_000154063.1 or SA58_RS10455) or (SA58_RS19780 or WP_000948651.1) | -
isohexadecanoyl-CDPdiacylglycerol-serine O-phosphatidyltransferase | CDP-1,2-diisohexadecanoylglycerol (14-methyl-pentadecanoyl, iso-C16) + L-serine → CMP + H+ + Phosphatidylserine (14-methyl-pentadecanoyl, iso-C16) | cytosol | 2.7.8.8 | SA58_RS16860 | -
isohexadecanoyl-phosphatidylserine decarboxylase | H+ + Phosphatidylserine (14-methyl-pentadecanoyl, iso-C16) → CO2 + Phosphatidylethanolamine (14-methyl-pentadecanoyl, iso-C16) | cytosol | 4.1.1.65 | SA58_RS13080 | -
isoheptadecanoyl-glycerol-3-phosphate O-acyltransferase | Glycerol 3-phosphate + fa11coa, Iso-C17:0 CoA Isoheptadecanoyl-CoA → 1-isoheptadecanoyl-sn-glycerol 3-phosphate (15-methyl-hexadecanoyl, iso-C17) + CoA | cytosol | 2.3.1.15 | (SA58_RS24295 or WP_001272784.1) or (SA58_RS15280 and SA58_RS22020) | -
isoheptadecanoyl-1-acylglycerol-3-phosphate O-acyltransferase | 1-isoheptadecanoyl-sn-glycerol 3-phosphate (15-methyl-hexadecanoyl, iso-C17) + fa11coa, Iso-C17:0 CoA Isoheptadecanoyl-CoA → CoA + 1,2-diisoheptadecanoyl-sn-glycerol 3-phosphate (15-methyl-hexadecanoyl, iso-C17) | cytosol | 2.3.1.51 | SA58_RS06945 or WP_000965730.1 | -
isoheptadecanoyl-phosphatidate cytidylyltransferase | CTP + H+ + 1,2-diisoheptadecanoyl-sn-glycerol 3-phosphate (15-methyl-hexadecanoyl, iso-C17) → CDP-1,2-diisoheptadecanoylglycerol (15-methyl-hexadecanoyl, iso-C17) + Diphosphate | cytosol | 2.7.7.41 | WP_000922422.1 or SA58_RS25485 | -
isoheptadecanoyl-CDPdiacylglycerolsn-glycerol-3-phosphate 3-phosphatidyltransferase | CDP-1,2-diisoheptadecanoylglycerol (15-methyl-hexadecanoyl, iso-C17) + Glycerol 3-phosphate → CMP + H+ + Phosphatidylglycerophosphate (15-methyl-hexadecanoyl, iso-C17) | cytosol | 2.7.8.5 | SA58_RS17720 or WP_001160192.1 | -
isoheptadecanoyl-Phosphatidylglycerophosphate phosphohydrolase | H2O + Phosphatidylglycerophosphate (15-methyl-hexadecanoyl, iso-C17) → Phosphatidylglycerol (15-methyl-hexadecanoyl, iso-C17) + phosphate | cytosol | 3.1.3.27 | (SA58_RS10455 or WP_000154063.1) or (SA58_RS19780 or WP_000948651.1) | -
isoheptadecanoyl-CDPdiacylglycerol-serine O-phosphatidyltransferase | CDP-1,2-diisoheptadecanoylglycerol (15-methyl-hexadecanoyl, iso-C17) + L-serine → CMP + H+ + Phosphatidylserine (15-methyl-hexadecanoyl, iso-C17) | cytosol | 2.7.8.8 | SA58_RS16860 | -
isoheptadecanoyl-phosphatidylserine decarboxylase | H+ + Phosphatidylserine (15-methyl-hexadecanoyl, iso-C17) → CO2 + Phosphatidylethanolamine (15-methyl-hexadecanoyl, iso-C17) | cytosol | 4.1.1.65 | SA58_RS13080 | -
Glycerol-3-Phosphate Dehydrogenase (NAD) | Glycerol 3-phosphate + NAD+ ⇌ Dihydroxyacetone phosphate + H+ + NADH | cytosol | 1.1.1.94 | SA58_RS14250 or SA58_RS14250 | -
Alkaline Phosphatase | Dihydroxyacetone phosphate + H2O → glycerone + phosphate | cytosol | 3.1.3.1 | WP_000217910.1 or WP_000985574.1 | -
Acyl-CoA:glycerone-phosphate O-acyltransferase | Acyl coenzyme A + Dihydroxyacetone phosphate ⇌ 1-acylglycerone 3-phosphate(2-) + CoA + H+ | cytosol | - | SA58_RS24025 or WP_001122767.1 | -
glycerol-3-phosphate dehydrogenase (NADP) | Glycerol 3-phosphate + NADP+ → Dihydroxyacetone phosphate + H+ + NADPH | cytosol | 1.1.1.94 | SA58_RS14250 or SA58_RS14250 | -
glycerol-3-phosphate dehydrogenase (ubiquinone-8) | Glycerol 3-phosphate + Ubiquinone-8 → Dihydroxyacetone phosphate + Ubiquinol-8 | cytosol | 1.1.99.5 | WP_000448178.1 | -
glycerol-3-phosphate dehydrogenase (menaquinone-8) | Glycerol 3-phosphate + Menaquinone 8 → Dihydroxyacetone phosphate + Menaquinol 8 | cytosol | 1.1.99.5 | SA58_RS15090 or ((SA58_RS18000 or WP_000667161.1) and SA58_RS18005) | -
glycerol-3-phosphate dehydrogenase (demethylmenaquinone-8) | 2-Demethylmenaquinone 8 + Glycerol 3-phosphate → 2-Demethylmenaquinol 8 + Dihydroxyacetone phosphate | cytosol | 1.1.99.5 | SA58_RS15090 or ((SA58_RS18000 or WP_000667161.1) and SA58_RS18005) | -
glycerol 3 phosphate dehydrogenase FAD irreversible | FAD + Glycerol 3-phosphate → Dihydroxyacetone phosphate + FADH2 | cytosol | - | (SA58_RS18000 or WP_000667161.1) or SA58_RS15090 or SA58_RS18005 or WP_000448178.1 | -
Phosphatidylserine syntase (n-C14:0) | CDP-1,2-ditetradecanoylglycerol + L-serine → CMP + H+ + phosphatidylserine (ditetradecanoyl, n-C14:0) | cytosol | 2.7.8.8 | SA58_RS16860 | -
Phosphatidylserine decarboxylase (n-C14:0) | H+ + phosphatidylserine (ditetradecanoyl, n-C14:0) → CO2 + phosphatidylethanolamine (ditetradecanoyl, n-C14:0) | cytosol | 4.1.1.65 | SA58_RS13080 | -
N-Acyl-L-amino-acid amidohydrolase | N-Acyl-L-amino acid + H2O ⇌ R total + H+ + L-2-Amino acid | cytosol | - | WP_001277822.1 | -
CDP-choline:1-alkyl-2-acetylglycerol cholinephosphotransferase | 1-Alkyl-2-acetyl-sn-glycerol + CDPcholine ⇌ 2-Acetyl-1-alkyl-sn-glycero-3-phosphocholine + CMP + H+ | cytosol | - | WP_000052221.1 | -
6-carboxyhexanoate-CoA ligase | ATP + CoA + Pimelate → AMP + Pimeloyl-CoA + Diphosphate | cytosol | 6.2.1.14 | - | -
diacylglycerol kinase (n-C12:0) | 1,2-Diacyl-sn-glycerol (didodecanoyl, n-C12:0) + ATP → ADP + H+ + 1,2-didodecanoyl-sn-glycerol 3-phosphate | cytosol | 2.7.1.107 | WP_000002900.1 or SA58_RS24300 | -
diacylglycerol kinase (n-C14:0) | 1,2-Diacyl-sn-glycerol (ditetradecanoyl, n-C14:0) + ATP → ADP + H+ + 1,2-ditetradecanoyl-sn-glycerol 3-phosphate | cytosol | 2.7.1.107 | WP_000002900.1 or SA58_RS24300 | -
diacylglycerol kinase (n-C14:1) | 1,2-Diacyl-sn-glycerol (ditetradec-7-enoyl, n-C14:1) + ATP → ADP + H+ + 1,2-ditetradec-7-enoyl-sn-glycerol 3-phosphate | cytosol | 2.7.1.107 | SA58_RS24300 or WP_000002900.1 | -
diacylglycerol kinase (n-C16:0) | 1,2-Diacyl-sn-glycerol (dihexadecanoyl, n-C16:0) + ATP → ADP + H+ + 1,2-dihexadecanoyl-sn-glycerol 3-phosphate | cytosol | 2.7.1.107 | SA58_RS24300 or WP_000002900.1 | -
diacylglycerol kinase (n-C16:1) | 1,2-Diacyl-sn-glycerol (dihexadec-9-enoyl, n-C16:1) + ATP → ADP + H+ + 1,2-dihexadec-9-enoyl-sn-glycerol 3-phosphate | cytosol | 2.7.1.107 | SA58_RS24300 or WP_000002900.1 | -
diacylglycerol kinase (n-C18:0) | 1,2-Diacyl-sn-glycerol (dioctadecanoyl, n-C18:0) + ATP → ADP + H+ + 1,2-dioctadecanoyl-sn-glycerol 3-phosphate | cytosol | 2.7.1.107 | WP_000002900.1 or SA58_RS24300 | -
diacylglycerol kinase (n-C18:1) | 1,2-Diacyl-sn-glycerol (dioctadec-11-enoyl, n-C18:1) + ATP → ADP + H+ + 1,2-dioctadec-11-enoyl-sn-glycerol 3-phosphate | cytosol | 2.7.1.107 | WP_000002900.1 or SA58_RS24300 | -
Ethanolamine-Phosphate Cytidylyltransferase | (2-Aminoethyl)phosphonate + CTP + H+ → CMP-2-aminoethylphosphonate + Diphosphate | cytosol | 2.7.7.14 | SA58_RS11510 | -
Glycerophosphodiester Phosphodiesterase (Glycerophosphocholine) | sn-Glycero-3-phosphocholine + H2O → Choline + Glycerol 3-phosphate + H+ | cytosol | 3.1.4.2, 3.1.4.46 | (SA58_RS14960 or WP_000073548.1 or WP_000858952.1) or SA58_RS18015 | -
Choline dehydrogenase (NADP) | Choline + NADP+ ⇌ betaine aldehyde + H+ + NADPH | cytosol | - | SA58_RS19590 or WP_000152567.1 or WP_000864936.1 or SA58_RS12420 or SA58_RS20500 | -
Phosphatidylcholine:Sterol O-Acyltransferase | cholesterol + Phosphatidylcholine → lysophosphatidylcholine + cholesterol ester | cytosol | 2.3.1.43 | WP_000118931.1 or SA58_RS26925 | -
Lysolecithin 2,3-acylmutase | 2-Acyl-Sn-Glycero-3-Phosphocholine ⇌ lysophosphatidylcholine | cytosol | - | WP_000071169.1 or SA58_RS15670 | -
anteisoheptadecanoyl-Diacylglycerol kinase | 1,2-Dianteisoheptadecanoyl-sn-glycerol + ATP → ADP + H+ + 1,2-dianteisoheptadecanoyl-sn-glycerol 3-phosphate (14-methyl-hexadecanoyl, anteiso-C17) | cytosol | 2.7.1.107 | SA58_RS24300 or WP_000002900.1 | -
anteisopentadecanoyl-Diacylglycerol kinase | 1,2-Dianteisopentadecanoyl-sn-glycerol + ATP → ADP + H+ + 1,2-dianteisopentadecanoyl-sn-glycerol 3-phosphate (12-methyl-tetradecanoyl, anteiso-C15) | cytosol | 2.7.1.107 | SA58_RS24300 or WP_000002900.1 | -
isoheptadecanoyl-Diacylglycerol kinase | 1,2-Diisoheptadecanoyl-sn-glycerol + ATP → ADP + H+ + 1,2-diisoheptadecanoyl-sn-glycerol 3-phosphate (15-methyl-hexadecanoyl, iso-C17) | cytosol | 2.7.1.107 | WP_000002900.1 or SA58_RS24300 | -
isohexadecanoyl-Diacylglycerol kinase | 1,2-Diisohexadecanoyl-sn-glycerol + ATP → ADP + H+ + 1,2-diisohexadecanoyl-sn-glycerol 3-phosphate (14-methyl-pentadecanoyl, iso-C16) | cytosol | 2.7.1.107 | WP_000002900.1 or SA58_RS24300 | -
isopentadecanoyl-Diacylglycerol kinase | 1,2-Diisopentadecanoyl-sn-glycerol + ATP → ADP + H+ + 1,2-diisopentadecanoyl-sn-glycerol 3-phosphate (13-methyl-tetradecanoyl, iso-C15) | cytosol | 2.7.1.107 | WP_000002900.1 or SA58_RS24300 | -
isotetradecanoyl-Diacylglycerol kinase | 1,2-Diisotetradecanoyl-sn-glycerol + ATP → ADP + H+ + 1,2-diisotetradecanoyl-sn-glycerol 3-phosphate (12-methyl-tridecanoyl, iso-C14) | cytosol | 2.7.1.107 | SA58_RS24300 or WP_000002900.1 | -
Lysophospholipase L1 (2-acylglycerophosphoethanolamine, n-C12:0) | 1-Acyl-sn-glycero-3-phosphoethanolamine (n-C12:0) + H2O → laurate + sn-Glycero-3-phosphoethanolamine + H+ | cytosol | 3.1.1.5 | SA58_RS25795 or WP_000487685.1 | -
Glycerophosphodiester phosphodiesterase (Glycerophosphoethanolamine) | sn-Glycero-3-phosphoethanolamine + H2O → Ethanolamine + Glycerol 3-phosphate + H+ | cytosol | 3.1.4.46 | (SA58_RS14960 or WP_000858952.1 or WP_000073548.1) or SA58_RS18015 | -
Lysophospholipase L1 (2-acylglycerophosphoethanolamine, n-C14:0) | 1-Acyl-sn-glycero-3-phosphoethanolamine (n-C14:0) + H2O → sn-Glycero-3-phosphoethanolamine + H+ + tetradecanoate (n-C14:0) | cytosol | 3.1.1.5 | WP_000487685.1 or SA58_RS25795 | -
Lysophospholipase L1 (2-acylglycerophosphoethanolamine, n-C14:1) | 1-Acyl-sn-glycero-3-phosphoethanolamine (n-C14:1) + H2O → sn-Glycero-3-phosphoethanolamine + H+ + tetradecenoate (n-C14:1) | cytosol | 3.1.1.5 | WP_000487685.1 or SA58_RS25795 | -
Lysophospholipase L1 (2-acylglycerophosphoethanolamine, n-C16:0) | 1-Acyl-sn-glycero-3-phosphoethanolamine (n-C16:0) + H2O → sn-Glycero-3-phosphoethanolamine + H+ + Hexadecanoate (n-C16:0) | cytosol | 3.1.1.5 | SA58_RS25795 or WP_000487685.1 | -
Lysophospholipase L1 (2-acylglycerophosphoethanolamine, n-C16:1) | 1-Acyl-sn-glycero-3-phosphoethanolamine (n-C16:1) + H2O → sn-Glycero-3-phosphoethanolamine + H+ + Hexadecenoate (n-C16:1) | cytosol | 3.1.1.5 | WP_000487685.1 or SA58_RS25795 | -
Lysophospholipase L1 (2-acylglycerophosphoethanolamine, n-C18:0) | 1-Acyl-sn-glycero-3-phosphoethanolamine (n-C18:0) + H2O → sn-Glycero-3-phosphoethanolamine + H+ + octadecanoate (n-C18:0) | cytosol | 3.1.1.5 | WP_000487685.1 or SA58_RS25795 | -
Lysophospholipase L1 (2-acylglycerophosphoethanolamine, n-C18:1) | 1-Acyl-sn-glycero-3-phosphoethanolamine (n-C18:1) + H2O → sn-Glycero-3-phosphoethanolamine + H+ + octadecenoate (n-C18:1) | cytosol | 3.1.1.5 | WP_000487685.1 or SA58_RS25795 | -
Lysophospholipase L1 (2-acylglycerophosphoglycerol, n-C12:0) | 1-Acyl-sn-glycero-3-phosphoglycerol (n-C12:0) + H2O → laurate + Glycerophosphoglycerol + H+ | cytosol | 3.1.1.5 | WP_000487685.1 or SA58_RS25795 | -
Glycerophosphodiester phosphodiesterase (Glycerophosphoglycerol) | Glycerophosphoglycerol + H2O → Glycerol 3-phosphate + Glycerol + H+ | cytosol | 3.1.4.46 | (SA58_RS14960 or WP_000858952.1 or WP_000073548.1) or SA58_RS18015 | -
Lysophospholipase L1 (2-acylglycerophosphoglycerol, n-C14:0) | 1-Acyl-sn-glycero-3-phosphoglycerol (n-C14:0) + H2O → Glycerophosphoglycerol + H+ + tetradecanoate (n-C14:0) | cytosol | 3.1.1.5 | WP_000487685.1 or SA58_RS25795 | -
Lysophospholipase L1 (2-acylglycerophosphoglycerol, n-C14:1) | 1-Acyl-sn-glycero-3-phosphoglycerol (n-C14:1) + H2O → Glycerophosphoglycerol + H+ + tetradecenoate (n-C14:1) | cytosol | 3.1.1.5 | SA58_RS25795 or WP_000487685.1 | -
Lysophospholipase L1 (2-acylglycerophosphoglycerol, n-C16:0) | 1-Acyl-sn-glycero-3-phosphoglycerol (n-C16:0) + H2O → Glycerophosphoglycerol + H+ + Hexadecanoate (n-C16:0) | cytosol | 3.1.1.5 | SA58_RS25795 or WP_000487685.1 | -
Lysophospholipase L1 (2-acylglycerophosphoglycerol, n-C16:1) | 1-Acyl-sn-glycero-3-phosphoglycerol (n-C16:1) + H2O → Glycerophosphoglycerol + H+ + Hexadecenoate (n-C16:1) | cytosol | 3.1.1.5 | SA58_RS25795 or WP_000487685.1 | -
Lysophospholipase L1 (2-acylglycerophosphoglycerol, n-C18:0) | 1-Acyl-sn-glycero-3-phosphoglycerol (n-C18:0) + H2O → Glycerophosphoglycerol + H+ + octadecanoate (n-C18:0) | cytosol | 3.1.1.5 | SA58_RS25795 or WP_000487685.1 | -
Lysophospholipase L1 (2-acylglycerophosphoglycerol, n-C18:1) | 1-Acyl-sn-glycero-3-phosphoglycerol (n-C18:1) + H2O → Glycerophosphoglycerol + H+ + octadecenoate (n-C18:1) | cytosol | 3.1.1.5 | SA58_RS25795 or WP_000487685.1 | -
Lysophospholipase L2 (2-acylglycerophosphotidate, n-C12:0) | 2-dodecanoyl-sn-glycerol 3-phosphate + H2O → laurate + Glycerol 3-phosphate + 2 H+ | cytosol | 3.1.1.5 | WP_000487685.1 or SA58_RS25795 | -
Lysophospholipase L2 (2-acylglycerophosphotidate, n-C14:0) | 2-tetradecanoyl-sn-glycerol 3-phosphate + H2O → Glycerol 3-phosphate + 2 H+ + tetradecanoate (n-C14:0) | cytosol | 3.1.1.5 | SA58_RS25795 or WP_000487685.1 | -
Lysophospholipase L2 (2-acylglycerophosphotidate, n-C14:1) | 2-tetradec-7-enoyl-sn-glycerol 3-phosphate + H2O → Glycerol 3-phosphate + 2 H+ + tetradecenoate (n-C14:1) | cytosol | 3.1.1.5 | WP_000487685.1 or SA58_RS25795 | -
Lysophospholipase L2 (2-acylglycerophosphotidate, n-C16:0) | 2-hexadecanoyl-sn-glycerol 3-phosphate + H2O → Glycerol 3-phosphate + 2 H+ + Hexadecanoate (n-C16:0) | cytosol | 3.1.1.5 | WP_000487685.1 or SA58_RS25795 | -
Lysophospholipase L2 (2-acylglycerophosphotidate, n-C16:1) | 2-hexadec-9-enoyl-sn-glycerol 3-phosphate + H2O → Glycerol 3-phosphate + 2 H+ + Hexadecenoate (n-C16:1) | cytosol | 3.1.1.5 | SA58_RS25795 or WP_000487685.1 | -
Lysophospholipase L2 (2-acylglycerophosphotidate, n-C18:0) | 2-octadecanoyl-sn-glycerol 3-phosphate + H2O → Glycerol 3-phosphate + 2 H+ + octadecanoate (n-C18:0) | cytosol | 3.1.1.5 | WP_000487685.1 or SA58_RS25795 | -
Lysophospholipase L2 (2-acylglycerophosphotidate, n-C18:1) | 2-octadec-11-enoyl-sn-glycerol 3-phosphate + H2O → Glycerol 3-phosphate + 2 H+ + octadecenoate (n-C18:1) | cytosol | 3.1.1.5 | SA58_RS25795 or WP_000487685.1 | -
Lysophospholipase L2 (2-acylglycerophosphoethanolamine, n-C12:0) | 2-Acyl-sn-glycero-3-phosphoethanolamine (n-C12:0) + H2O → laurate + sn-Glycero-3-phosphoethanolamine + H+ | cytosol | 3.1.1.5 | WP_000487685.1 or SA58_RS25795 | -
Lysophospholipase L2 (2-acylglycerophosphoethanolamine, n-C14:0) | 2-Acyl-sn-glycero-3-phosphoethanolamine (n-C14:0) + H2O → sn-Glycero-3-phosphoethanolamine + H+ + tetradecanoate (n-C14:0) | cytosol | 3.1.1.5 | WP_000487685.1 or SA58_RS25795 | -
Lysophospholipase L2 (2-acylglycerophosphoethanolamine, n-C14:1) | 2-Acyl-sn-glycero-3-phosphoethanolamine (n-C14:1) + H2O → sn-Glycero-3-phosphoethanolamine + H+ + tetradecenoate (n-C14:1) | cytosol | 3.1.1.5 | WP_000487685.1 or SA58_RS25795 | -
Lysophospholipase L2 (2-acylglycerophosphoethanolamine, n-C16:0) | 2-Acyl-sn-glycero-3-phosphoethanolamine (n-C16:0) + H2O → sn-Glycero-3-phosphoethanolamine + H+ + Hexadecanoate (n-C16:0) | cytosol | 3.1.1.5 | WP_000487685.1 or SA58_RS25795 | -
Lysophospholipase L2 (2-acylglycerophosphoethanolamine, n-C16:1) | 2-Acyl-sn-glycero-3-phosphoethanolamine (n-C16:1) + H2O → sn-Glycero-3-phosphoethanolamine + H+ + Hexadecenoate (n-C16:1) | cytosol | 3.1.1.5 | SA58_RS25795 or WP_000487685.1 | -
Lysophospholipase L2 (2-acylglycerophosphoethanolamine, n-C18:0) | 2-Acyl-sn-glycero-3-phosphoethanolamine (n-C18:0) + H2O → sn-Glycero-3-phosphoethanolamine + H+ + octadecanoate (n-C18:0) | cytosol | 3.1.1.5 | SA58_RS25795 or WP_000487685.1 | -
Lysophospholipase L2 (2-acylglycerophosphoethanolamine, n-C18:1) | 2-Acyl-sn-glycero-3-phosphoethanolamine (n-C18:1) + H2O → sn-Glycero-3-phosphoethanolamine + H+ + octadecenoate (n-C18:1) | cytosol | 3.1.1.5 | WP_000487685.1 or SA58_RS25795 | -
Lysophospholipase L2 (2-acylglycerophosphoglycerol, n-C12:0) | 2-Acyl-sn-glycero-3-phosphoglycerol (n-C12:0) + H2O → laurate + Glycerophosphoglycerol + H+ | cytosol | 3.1.1.5 | WP_000487685.1 or SA58_RS25795 | -
Lysophospholipase L2 (2-acylglycerophosphoglycerol, n-C14:0) | 2-Acyl-sn-glycero-3-phosphoglycerol (n-C14:0) + H2O → Glycerophosphoglycerol + H+ + tetradecanoate (n-C14:0) | cytosol | 3.1.1.5 | WP_000487685.1 or SA58_RS25795 | -
Lysophospholipase L2 (2-acylglycerophosphoglycerol, n-C14:1) | 2-Acyl-sn-glycero-3-phosphoglycerol (n-C14:1) + H2O → Glycerophosphoglycerol + H+ + tetradecenoate (n-C14:1) | cytosol | 3.1.1.5 | SA58_RS25795 or WP_000487685.1 | -
Lysophospholipase L2 (2-acylglycerophosphoglycerol, n-C16:0) | 2-Acyl-sn-glycero-3-phosphoglycerol (n-C16:0) + H2O → Glycerophosphoglycerol + H+ + Hexadecanoate (n-C16:0) | cytosol | 3.1.1.5 | SA58_RS25795 or WP_000487685.1 | -
Lysophospholipase L2 (2-acylglycerophosphoglycerol, n-C16:1) | 2-Acyl-sn-glycero-3-phosphoglycerol (n-C16:1) + H2O → Glycerophosphoglycerol + H+ + Hexadecenoate (n-C16:1) | cytosol | 3.1.1.5 | SA58_RS25795 or WP_000487685.1 | -
Lysophospholipase L2 (2-acylglycerophosphoglycerol, n-C18:0) | 2-Acyl-sn-glycero-3-phosphoglycerol (n-C18:0) + H2O → Glycerophosphoglycerol + H+ + octadecanoate (n-C18:0) | cytosol | 3.1.1.5 | SA58_RS25795 or WP_000487685.1 | -
Lysophospholipase L2 (2-acylglycerophosphoglycerol, n-C18:1) | 2-Acyl-sn-glycero-3-phosphoglycerol (n-C18:1) + H2O → Glycerophosphoglycerol + H+ + octadecenoate (n-C18:1) | cytosol | 3.1.1.5 | WP_000487685.1 or SA58_RS25795 | -
Serine-phosphoethanolamine ethanolaminephosphohydrolase | H2O + Serine phosphoethanolamine ⇌ O-phosphonatoethanaminium(1-) + H+ + L-serine | cytosol | - | SA58_RS06895 | -
Phosphoethanolamine Cytidyltransferase | CTP + O-phosphonatoethanaminium(1-) + H+ → CDP-ethanolamine(1-) + Diphosphate | cytosol | 2.7.7.14 | SA58_RS11510 | -
Alkyl Acylglycerol Phosphoethanolamine Transferase | 1-alkyl 2-acylglycerol + CDP-ethanolamine(1-) + H+ → 1-alkyl 2-acylglycerol 3-phosphoethanolamine + CMP + H2O | cytosol | - | SA58_RS25210 or WP_000964138.1 | -
S-Adenosyl-L-Methionine:Ethanolamine-Phosphate N-Methyltransferase | S-Adenosyl-L-methionine + O-phosphonatoethanaminium(1-) ⇌ N-methylethanolaminium phosphate(1-) + S-Adenosyl-L-homocysteine + H+ | cytosol | 2.1.1.103 | WP_000138962.1 | -
CTP:N-methylethanolamine-phosphate cytidylyltransferase | N-methylethanolaminium phosphate(1-) + CTP + H+ ⇌ CDP-N-methylethanolamine + Diphosphate | cytosol | - | WP_000741640.1 or SA58_RS08170 | -